# Biosynthesis of cofactors - Microbacterium sp. che218
KEGG pathway micm01240
Organism: Microbacterium sp. che218 (Prokaryotes > Bacteria > Actinomycetota > Microbacterium)
Derived from the reference map by orthology, which does not show that the pathway is active here.
Only part of this genome's gene assignments is listed here.
Class: Pathway map

Lipoic acid biosynthesis, plants and bacteria, octanoyl-ACP => dihydrolipoyl-E2/H (module M00881, complete in this genome)
1. Octanoyl-[acp] => [Lipoyl-carrier protein E2]-N6-octanoyl-L-lysine. Octanoyl-[acp] + Lipoyl-carrier protein E2 <=> [Lipoyl-carrier protein E2]-N6-octanoyl-L-lysine + Acyl-carrier protein (R12427, EC 2.3.1.181). Catalysed by lipoyl(octanoyl) transferase: lipB (CHE218_02790).
2. [Lipoyl-carrier protein E2]-N6-octanoyl-L-lysine => Enzyme N6-(dihydrolipoyl)lysine. [Lipoyl-carrier protein E2]-N6-octanoyl-L-lysine + [Fe-S] cluster scaffold protein carrying a [4Fe-4S]2+ cluster + 2 S-Adenosyl-L-methionine + 2 Reduced [2Fe-2S] ferredoxin + 8 H+ <=> Enzyme N6-(dihydrolipoyl)lysine + [Fe-S] cluster scaffold protein + 2 Hydrogen sulfide + 4 Fe2+ + 2 L-Methionine + 2 5'-Deoxyadenosine + 2 Oxidized [2Fe-2S] ferredoxin (R12423, EC 2.8.1.8). Catalysed by lipoyl synthase: lipA (CHE218_02780).
3. From the substrate of step 1: Octanoyl-[acp] => [Glycine cleavage system H]-N6-octanoyl-L-lysine. Octanoyl-[acp] + Glycine cleavage system H <=> [Glycine cleavage system H]-N6-octanoyl-L-lysine + Acyl-carrier protein (R12428, EC 2.3.1.181). Catalysed by lipoyl(octanoyl) transferase: lipB.
4. [Glycine cleavage system H]-N6-octanoyl-L-lysine => Dihydrolipoylprotein. [Glycine cleavage system H]-N6-octanoyl-L-lysine + [Fe-S] cluster scaffold protein carrying a [4Fe-4S]2+ cluster + 2 S-Adenosyl-L-methionine + 2 Reduced [2Fe-2S] ferredoxin + 8 H+ <=> Dihydrolipoylprotein + [Fe-S] cluster scaffold protein + 2 Hydrogen sulfide + 4 Fe2+ + 2 L-Methionine + 2 5'-Deoxyadenosine + 2 Oxidized [2Fe-2S] ferredoxin (R12424, EC 2.8.1.8). Catalysed by lipoyl synthase: lipA.

Coenzyme A biosynthesis, pantothenate => CoA (module M00120, complete in this genome)
1. Pantothenate => D-4'-Phosphopantothenate. ATP + Pantothenate <=> ADP + D-4'-Phosphopantothenate (R03018, EC 2.7.1.33). Catalysed by type I pantothenate kinase: coaA (CHE218_15000).
2. D-4'-Phosphopantothenate => (R)-4'-Phosphopantothenoyl-L-cysteine. Reaction R04230 or R04231.
3. (R)-4'-Phosphopantothenoyl-L-cysteine => Pantetheine 4'-phosphate. Reaction R03269.
4. Pantetheine 4'-phosphate => Dephospho-CoA. ATP + Pantetheine 4'-phosphate <=> Diphosphate + Dephospho-CoA (R03035, EC 2.7.7.3). Catalysed by pantetheine-phosphate adenylyltransferase: coaD (CHE218_02650).
5. Dephospho-CoA => CoA. ATP + Dephospho-CoA <=> ADP + CoA (R00130, EC 2.7.1.24). Catalysed by dephospho-CoA kinase: coaE (CHE218_07560).

Adenine ribonucleotide biosynthesis, IMP => ADP,ATP (module M00049, complete in this genome)
1. IMP => N6-(1,2-Dicarboxyethyl)-AMP. Reaction R01135.
2. N6-(1,2-Dicarboxyethyl)-AMP => AMP. N6-(1,2-Dicarboxyethyl)-AMP <=> Fumarate + AMP (R01083, EC 4.3.2.2). Catalysed by adenylosuccinate lyase: purB (CHE218_21720).
3. AMP => ADP. Reaction R00127 or R00333.
4. ADP => ATP. ATP + NDP <=> ADP + Nucleoside triphosphate (R00331, EC 2.7.4.6). Catalysed by nucleoside-diphosphate kinase: ndk (CHE218_03890).

Heme biosynthesis, plants and bacteria, glutamate => heme (module M00121, partly present)
1. L-Glutamate => L-Glutamyl-tRNA(Glu). tRNA(Glu) + L-Glutamate + ATP <=> L-Glutamyl-tRNA(Glu) + Diphosphate + AMP (R05578, EC 6.1.1.17). Catalysed by glutamyl-tRNA synthetase: gltX (CHE218_02370).
2. L-Glutamyl-tRNA(Glu) => (S)-4-Amino-5-oxopentanoate. L-Glutamyl-tRNA(Glu) + NADPH + H+ <=> (S)-4-Amino-5-oxopentanoate + tRNA(Glu) + NADP+ (R04109, EC 1.2.1.70). Catalysed by glutamyl-tRNA reductase: CHE218_23460.
3. (S)-4-Amino-5-oxopentanoate => 5-Aminolevulinate. 5-Aminolevulinate <=> (S)-4-Amino-5-oxopentanoate (R02272, EC 5.4.3.8). Catalysed by glutamate-1-semialdehyde 2,1-aminomutase: hemL (CHE218_23560).
4. 5-Aminolevulinate => Porphobilinogen. 2 5-Aminolevulinate <=> Porphobilinogen + 2 H2O (R00036, EC 4.2.1.24). Catalysed by porphobilinogen synthase: hemB (CHE218_23550).
5. Porphobilinogen => Hydroxymethylbilane. 4 Porphobilinogen + H2O <=> Hydroxymethylbilane + 4 Ammonia (R00084, EC 2.5.1.61). Catalysed by hydroxymethylbilane synthase: hemC (CHE218_23530).
6. Hydroxymethylbilane => Uroporphyrinogen III. Reaction R03165.
7. Uroporphyrinogen III => Coproporphyrinogen III. Uroporphyrinogen III <=> Coproporphyrinogen III + 4 CO2 (R03197, EC 4.1.1.37). Catalysed by uroporphyrinogen decarboxylase: hemE (CHE218_23470).
8. Coproporphyrinogen III => Protoporphyrinogen IX. Reaction R03220 or R06895.
9. Protoporphyrinogen IX => Protoporphyrin. Protoporphyrinogen IX + 3 Oxygen <=> Protoporphyrin + 3 Hydrogen peroxide (R03222, EC 1.3.3.4). Catalysed by protoporphyrinogen/coproporphyrinogen III oxidase: hemG (CHE218_23480).
10. Protoporphyrin => Heme. Reaction R00310.

Siroheme biosynthesis, glutamyl-tRNA => siroheme (module M00846, partly present)
1. L-Glutamyl-tRNA(Glu) => (S)-4-Amino-5-oxopentanoate. Reaction R04109 (CHE218_23460), as in step 2 of module M00121.
2. (S)-4-Amino-5-oxopentanoate => 5-Aminolevulinate. Reaction R02272 (hemL), as in step 3 of module M00121.
3. 5-Aminolevulinate => Porphobilinogen. Reaction R00036 (hemB), as in step 4 of module M00121.
4. Porphobilinogen => Hydroxymethylbilane. Reaction R00084 (hemC), as in step 5 of module M00121.
5. Hydroxymethylbilane => Uroporphyrinogen III. Reaction R03165.
6. Uroporphyrinogen III => Precorrin 2. 2 S-Adenosyl-L-methionine + Uroporphyrinogen III <=> 2 S-Adenosyl-L-homocysteine + Precorrin 2 (R03194, EC 2.1.1.107). Catalysed by uroporphyrin-III C-methyltransferase / precorrin-2 dehydrogenase / sirohydrochlorin ferrochelatase: cobA (CHE218_13910).
7. Precorrin 2 => Sirohydrochlorin. Precorrin 2 + NAD+ <=> Sirohydrochlorin + NADH + H+ (R03947, EC 1.3.1.76). Catalysed by uroporphyrin-III C-methyltransferase / precorrin-2 dehydrogenase / sirohydrochlorin ferrochelatase: cobA.
8. Sirohydrochlorin => Siroheme. Siroheme + 2 H+ <=> Fe2+ + Sirohydrochlorin (R02864, EC 4.99.1.4). Catalysed by uroporphyrin-III C-methyltransferase / precorrin-2 dehydrogenase / sirohydrochlorin ferrochelatase: cobA.

NAD biosynthesis, aspartate => quinolinate => NAD (module M00115, partly present)
1. L-Aspartate => Iminoaspartate. L-Aspartate + Oxygen <=> Iminoaspartate + Hydrogen peroxide (R00481, EC 1.4.3.16). Catalysed by L-aspartate oxidase: nadB (CHE218_00700).
2. Iminoaspartate => Quinolinate. Quinolinate + 2 H2O + Orthophosphate <=> Iminoaspartate + Glycerone phosphate (R04292, EC 2.5.1.72). Catalysed by quinolinate synthase: nadA (CHE218_00710).
3. Quinolinate => Nicotinate D-ribonucleotide. Nicotinate D-ribonucleotide + Diphosphate + CO2 <=> Quinolinate + 5-Phospho-alpha-D-ribose 1-diphosphate (R03348, EC 2.4.2.19). Catalysed by nicotinate-nucleotide pyrophosphorylase (carboxylating): nadC (CHE218_00690).
4. Nicotinate D-ribonucleotide => Deamino-NAD+. ATP + Nicotinate D-ribonucleotide <=> Diphosphate + Deamino-NAD+ (R03005, EC 2.7.7.18). Catalysed by nicotinate-nucleotide adenylyltransferase: nadD (CHE218_03990).
5. Deamino-NAD+ => NAD+. Reaction R00189 or R00257.

Pyrimidine ribonucleotide biosynthesis, UMP => UDP/UTP,CDP/CTP (module M00052, partly present)
1. UMP <=> UDP. ATP + UMP <=> ADP + UDP (R00158, EC 2.7.4.22). Catalysed by uridylate kinase: pyrH (CHE218_03020).
2. UDP <=> UTP. ATP + UDP <=> ADP + UTP (R00156, EC 2.7.4.6). Catalysed by nucleoside-diphosphate kinase: ndk.
3. UTP => CTP. Reaction R00571 or R00573.
4. CTP <=> CDP. ATP + CDP <=> ADP + CTP (R00570, EC 2.7.4.6). Catalysed by nucleoside-diphosphate kinase: ndk.

Further reactions
* Isochorismate => 2-Succinyl-5-enolpyruvyl-6-hydroxy-3-cyclohexene-1-carboxylate. Isochorismate + 2-Oxoglutarate <=> 2-Succinyl-5-enolpyruvyl-6-hydroxy-3-cyclohexene-1-carboxylate + CO2 (R08165, EC 2.2.1.9). Catalysed by 2-succinyl-5-enolpyruvyl-6-hydroxy-3-cyclohexene-1-carboxylate synthase: menD (CHE218_27980).
* 2-Succinylbenzoate => 2-Succinylbenzoyl-CoA. ATP + 2-Succinylbenzoate + CoA <=> AMP + Diphosphate + 2-Succinylbenzoyl-CoA (R04030, EC 6.2.1.26). Catalysed by o-succinylbenzoate---CoA ligase: menE (CHE218_27940).
* Malonyl-[acp] methyl ester => 3-Ketoglutaryl-[acp] methyl ester. Malonyl-[acp] methyl ester + Malonyl-[acyl-carrier protein] <=> 3-Ketoglutaryl-[acp] methyl ester + CO2 + Acyl-carrier protein (R10115, EC 2.3.1.179). Catalysed by 3-oxoacyl-[acyl-carrier-protein] synthase II: CHE218_04720.
* 3-Ketoglutaryl-[acp] methyl ester => 3-Hydroxyglutaryl-[acp] methyl ester. 3-Ketoglutaryl-[acp] methyl ester + NADPH + H+ <=> 3-Hydroxyglutaryl-[acp] methyl ester + NADP+ (R10116, EC 1.1.1.100). Catalysed by 3-oxoacyl-[acyl-carrier protein] reductase: CHE218_07070, CHE218_22710, CHE218_23770.
* Glutaryl-[acp] methyl ester => 3-Ketopimeloyl-[acp] methyl ester. Glutaryl-[acp] methyl ester + Malonyl-[acyl-carrier protein] <=> 3-Ketopimeloyl-[acp] methyl ester + CO2 + Acyl-carrier protein (R10119, EC 2.3.1.179). Catalysed by 3-oxoacyl-[acyl-carrier-protein] synthase II: CHE218_04720.
* 3-Ketopimeloyl-[acp] methyl ester => 3-Hydroxypimeloyl-[acp] methyl ester. 3-Ketopimeloyl-[acp] methyl ester + NADPH + H+ <=> 3-Hydroxypimeloyl-[acp] methyl ester + NADP+ (R10120, EC 1.1.1.100). Catalysed by 3-oxoacyl-[acyl-carrier protein] reductase: CHE218_07070, CHE218_22710, CHE218_23770.
* 2,5-Diamino-6-(5-phospho-D-ribosylamino)pyrimidin-4(3H)-one => 5-Amino-6-(5'-phosphoribosylamino)uracil. 2,5-Diamino-6-(5-phospho-D-ribosylamino)pyrimidin-4(3H)-one + H2O <=> 5-Amino-6-(5'-phosphoribosylamino)uracil + Ammonia (R03459, EC 3.5.4.26). Catalysed by diaminohydroxyphosphoribosylaminopyrimidine deaminase / 5-amino-6-(5-phosphoribosylamino)uracil reductase: ribD (CHE218_13210).
* 5-Amino-6-(5'-phosphoribosylamino)uracil => 5-Amino-6-(5'-phospho-D-ribitylamino)uracil. 5-Amino-6-(5'-phospho-D-ribitylamino)uracil + NADP+ <=> 5-Amino-6-(5'-phosphoribosylamino)uracil + NADPH + H+ (R03458, EC 1.1.1.193). Catalysed by diaminohydroxyphosphoribosylaminopyrimidine deaminase / 5-amino-6-(5-phosphoribosylamino)uracil reductase: ribD.
* 5-Amino-6-(1-D-ribitylamino)uracil + L-3,4-Dihydroxybutan-2-one 4-phosphate => 6,7-Dimethyl-8-(D-ribityl)lumazine. 5-Amino-6-(1-D-ribitylamino)uracil + L-3,4-Dihydroxybutan-2-one 4-phosphate <=> 6,7-Dimethyl-8-(D-ribityl)lumazine + 2 H2O + Orthophosphate (R04457, EC 2.5.1.78). Catalysed by 6,7-dimethyl-8-ribityllumazine synthase: ribH (CHE218_13240).
* 4-Amino-5-hydroxymethyl-2-methylpyrimidine diphosphate + 2-(2-Carboxy-4-methylthiazol-5-yl)ethyl phosphate => Thiamin monophosphate. 4-Amino-5-hydroxymethyl-2-methylpyrimidine diphosphate + 2-(2-Carboxy-4-methylthiazol-5-yl)ethyl phosphate <=> Thiamin monophosphate + Diphosphate + CO2 (R10712, EC 2.5.1.3). Catalysed by thiamine-phosphate pyrophosphorylase: thiE (CHE218_23750).
* Coproporphyrinogen III => Coproporphyrin III. Coproporphyrinogen III + 3 Oxygen <=> Coproporphyrin III + 3 Hydrogen peroxide (R04178, EC 1.3.3.15). Catalysed by protoporphyrinogen/coproporphyrinogen III oxidase: hemG.
* 7,8-Dihydroneopterin => 6-(Hydroxymethyl)-7,8-dihydropterin. 7,8-Dihydroneopterin <=> Glycolaldehyde + 6-(Hydroxymethyl)-7,8-dihydropterin (R03504, EC 4.1.2.25). Catalysed by 7,8-dihydroneopterin aldolase/epimerase/oxygenase: folB (CHE218_17310).
* 6-(Hydroxymethyl)-7,8-dihydropterin => Dihydropteroate. 6-(Hydroxymethyl)-7,8-dihydropterin + 4-Aminobenzoate <=> Dihydropteroate + H2O (R03066, EC 2.5.1.15). Catalysed by dihydropteroate synthase: folP (CHE218_17320).
* 6-Hydroxymethyl-7,8-dihydropterin diphosphate => Dihydropteroate. 6-Hydroxymethyl-7,8-dihydropterin diphosphate + 4-Aminobenzoate <=> Diphosphate + Dihydropteroate (R03067, EC 2.5.1.15). Catalysed by dihydropteroate synthase: folP.
* D-Glucose 1-phosphate => UDP-glucose. UTP + D-Glucose 1-phosphate <=> Diphosphate + UDP-glucose (R00289, EC 2.7.7.9). Catalysed by UTP--glucose-1-phosphate uridylyltransferase: galU (CHE218_32260).
* UDP-glucose => UDP-glucuronate. UDP-glucose + H2O + 2 NAD+ <=> UDP-glucuronate + 2 NADH + 2 H+ (R00286, EC 1.1.1.22). Catalysed by UDPglucose 6-dehydrogenase: CHE218_15190.
* L-Gulonate => L-Gulono-1,4-lactone. L-Gulono-1,4-lactone + H2O <=> L-Gulonate (R02933, EC 3.1.1.17). Catalysed by gluconolactonase: CHE218_20400.
* 2-Oxo-3-hydroxy-4-phosphobutanoate <=> O-Phospho-4-hydroxy-L-threonine. O-Phospho-4-hydroxy-L-threonine + 2-Oxoglutarate <=> 2-Oxo-3-hydroxy-4-phosphobutanoate + L-Glutamate (R05085, EC 2.6.1.52). Catalysed by phosphoserine aminotransferase: serC (CHE218_31890).
* Pyridoxine phosphate => Pyridoxal phosphate. Pyridoxine phosphate + Oxygen <=> Hydrogen peroxide + Pyridoxal phosphate (R00278, EC 1.4.3.5). Catalysed by pyridoxamine 5'-phosphate oxidase: pdxH_1 (CHE218_19000), pdxH_2 (CHE218_21410), CHE218_25400.
* L-Glutamine => Carbamoyl phosphate. 2 ATP + L-Glutamine + HCO3- + H2O <=> 2 ADP + Orthophosphate + L-Glutamate + Carbamoyl phosphate (R00575, EC 6.3.5.5). Catalysed by carbamoyl-phosphate synthase large subunit: carB (CHE218_06040); carbamoyl-phosphate synthase small subunit: carA (CHE218_06030).
* Orotate + 5-Phospho-alpha-D-ribose 1-diphosphate => Orotidine 5'-phosphate. Orotidine 5'-phosphate + Diphosphate <=> Orotate + 5-Phospho-alpha-D-ribose 1-diphosphate (R01870, EC 2.4.2.10). Catalysed by orotate phosphoribosyltransferase: pyrE (CHE218_23180).
* Orotidine 5'-phosphate => UMP. Orotidine 5'-phosphate <=> UMP + CO2 (R00965, EC 4.1.1.23). Catalysed by orotidine-5'-phosphate decarboxylase: pyrF (CHE218_06050).
* (2S)-2-Phospholactate => (2S)-Lactyl-2-diphospho-5'-guanosine. (2S)-2-Phospholactate + GTP <=> (2S)-Lactyl-2-diphospho-5'-guanosine + Diphosphate (R09397, EC 2.7.7.68). Catalysed by 2-phospho-L-lactate/phosphoenolpyruvate guanylyltransferase: cofC (CHE218_23610).
* (2S)-Lactyl-2-diphospho-5'-guanosine + 7,8-Didemethyl-8-hydroxy-5-deazariboflavin => Coenzyme F420-0. 7,8-Didemethyl-8-hydroxy-5-deazariboflavin + (2S)-Lactyl-2-diphospho-5'-guanosine <=> Coenzyme F420-0 + GMP (R09398, EC 2.7.8.28). Catalysed by LPPG:FO 2-phospho-L-lactate transferase: cofD (CHE218_23600).
* (R)-Pantoate + beta-Alanine => Pantothenate. ATP + (R)-Pantoate + beta-Alanine <=> AMP + Diphosphate + Pantothenate (R02473, EC 6.3.2.1). Catalysed by pantoate--beta-alanine ligase: panC (CHE218_17250).
* GTP => (8S)-3',8-Cyclo-7,8-dihydroguanosine 5'-triphosphate. GTP + S-Adenosyl-L-methionine + Reduced acceptor <=> (8S)-3',8-Cyclo-7,8-dihydroguanosine 5'-triphosphate + 5'-Deoxyadenosine + L-Methionine + Acceptor (R09394, EC 4.1.99.22). Catalysed by GTP 3',8-cyclase: moaA (CHE218_29540).
* (8S)-3',8-Cyclo-7,8-dihydroguanosine 5'-triphosphate => Precursor Z. (8S)-3',8-Cyclo-7,8-dihydroguanosine 5'-triphosphate + H2O <=> Precursor Z + Diphosphate (R11372, EC 4.6.1.17). Catalysed by cyclic pyranopterin monophosphate synthase: moaC (CHE218_29510).
* D-Ribose 5-phosphate + D-Glyceraldehyde 3-phosphate + L-Glutamine => Pyridoxal phosphate. D-Ribose 5-phosphate + D-Glyceraldehyde 3-phosphate + L-Glutamine <=> Pyridoxal phosphate + L-Glutamate + 3 H2O + Orthophosphate (R10089, EC 4.3.3.6). Catalysed by pyridoxal 5'-phosphate synthase pdxS subunit: pdxS (CHE218_05620); pyridoxal 5'-phosphate synthase pdxT subunit: pdxT (CHE218_05630).
* Heme O => Heme A. Heme O + H2O + 2 Acceptor <=> Heme A + 2 Reduced acceptor (R07412, EC 1.17.99.9). Catalysed by heme a synthase: CHE218_07250.
* GTP => 7,8-Dihydroneopterin 3'-triphosphate. GTP + H2O <=> 7,8-Dihydroneopterin 3'-triphosphate + Formate (R00424, EC 3.5.4.16). Catalysed by GTP cyclohydrolase IA: folE (CHE218_17330).
* 4-Methyl-5-(2-phosphooxyethyl)thiazole + 4-Amino-5-hydroxymethyl-2-methylpyrimidine diphosphate => Thiamin monophosphate. 4-Amino-5-hydroxymethyl-2-methylpyrimidine diphosphate + 4-Methyl-5-(2-phosphooxyethyl)thiazole <=> Diphosphate + Thiamin monophosphate (R03223, EC 2.5.1.3). Catalysed by thiamine-phosphate pyrophosphorylase: thiE.
* 5-(2-Hydroxyethyl)-4-methylthiazole => 4-Methyl-5-(2-phosphooxyethyl)thiazole. ATP + 5-(2-Hydroxyethyl)-4-methylthiazole <=> ADP + 4-Methyl-5-(2-phosphooxyethyl)thiazole (R04448, EC 2.7.1.50). Catalysed by hydroxyethylthiazole kinase: thiM (CHE218_23760).
* Enzyme N6-(dihydrolipoyl)lysine <=> Enzyme N6-(lipoyl)lysine. Enzyme N6-(dihydrolipoyl)lysine + NAD+ <=> Enzyme N6-(lipoyl)lysine + NADH + H+ (R07618, EC 1.8.1.4). Catalysed by dihydrolipoyl dehydrogenase: lpdA_1 (CHE218_04990), lpdA_2 (CHE218_08980).
* Pyridoxal <=> Pyridoxal phosphate. ATP + Pyridoxal <=> ADP + Pyridoxal phosphate (R00174, EC 2.7.1.35). Catalysed by pyridoxine kinase: pdxY (CHE218_05600).
* L-Methionine => S-Adenosyl-L-methionine. Orthophosphate + Diphosphate + S-Adenosyl-L-methionine <=> ATP + L-Methionine + H2O (R00177, EC 2.5.1.6). Catalysed by S-adenosylmethionine synthetase: metK (CHE218_06080).
* Pyridoxine <=> Pyridoxine phosphate. ATP + Pyridoxine <=> ADP + Pyridoxine phosphate (R01909, EC 2.7.1.35). Catalysed by pyridoxine kinase: pdxY.
* L-Cysteine => [Enzyme]-S-sulfanylcysteine. [Enzyme]-cysteine + L-Cysteine <=> [Enzyme]-S-sulfanylcysteine + L-Alanine (R07460, EC 2.8.1.7). Catalysed by cysteine desulfurase: CHE218_00680, CHE218_03160.
* Octanoic acid => [Lipoyl-carrier protein E2]-N6-octanoyl-L-lysine. ATP + Octanoic acid + Lipoyl-carrier protein E2 <=> [Lipoyl-carrier protein E2]-N6-octanoyl-L-lysine + AMP + Diphosphate (R12429, EC 6.3.1.20). Catalysed by lipoate---protein ligase: CHE218_25210.

Other genes on the map
* folK (CHE218_17300): 2-amino-4-hydroxy-6-hydroxymethyldihydropteridine diphosphokinase [K00950; EC 2.7.6.3]

Modules complete in this genome
* Adenine ribonucleotide biosynthesis, IMP => ADP,ATP (M00049)
* Coenzyme A biosynthesis, pantothenate => CoA (M00120)
* Lipoic acid biosynthesis, plants and bacteria, octanoyl-ACP => dihydrolipoyl-E2/H (M00881)
* Pyridoxal phosphate biosynthesis, R5P + glyceraldehyde-3P + glutamine => pyridoxal-P (M00916)
